Pathway: Biosynthesis of secondary metabolites - Streptomyces sp. S8
KEGG pathway strx01110
Organism: Streptomyces sp. S8 (Prokaryotes > Bacteria > Actinomycetota > Streptomyces)
Genes are placed on KEGG's reference pathway by orthology. The organism may not use every step.
Only part of this genome's gene assignments is listed here.
Class: Pathway map

Reactions:
- 1-(5-Phospho-D-ribosyl)-ATP <=> Phosphoribosyl-AMP. 1-(5-Phospho-D-ribosyl)-ATP + H2O <=> Phosphoribosyl-AMP + Diphosphate (R04035, EC 3.6.1.31). Catalysed by phosphoribosyl-ATP pyrophosphohydrolase: hisE (A6E92_27925).
- Phosphoribosyl-AMP <=> 5-(5-Phospho-D-ribosylaminoformimino)-1-(5-phosphoribosyl)-imidazole-4-carboxamide. Phosphoribosyl-AMP + H2O <=> 5-(5-Phospho-D-ribosylaminoformimino)-1-(5-phosphoribosyl)-imidazole-4-carboxamide (R04037, EC 3.5.4.19). Catalysed by phosphoribosyl-AMP cyclohydrolase: A6E92_24860.
- 4-Phospho-L-aspartate <=> L-Aspartate 4-semialdehyde. L-Aspartate 4-semialdehyde + Orthophosphate + NADP+ <=> 4-Phospho-L-aspartate + NADPH + H+ (R02291, EC 1.2.1.11). Catalysed by aspartate-semialdehyde dehydrogenase: A6E92_17250, A6E92_21750.
- (S)-Malate <=> Glyoxylate. (S)-Malate + CoA <=> Acetyl-CoA + H2O + Glyoxylate (R00472, EC 2.3.3.9). Catalysed by malate synthase: A6E92_04660.
- L-Glutamine <=> Carbamoyl phosphate. 2 ATP + L-Glutamine + HCO3- + H2O <=> 2 ADP + Orthophosphate + L-Glutamate + Carbamoyl phosphate (R00575, EC 6.3.5.5). Catalysed by carbamoyl-phosphate synthase large subunit: carB (A6E92_06030), carB (A6E92_27775).
- L-Homoserine <=> O-Phospho-L-homoserine. ATP + L-Homoserine <=> ADP + O-Phospho-L-homoserine (R01771, EC 2.7.1.39). Catalysed by homoserine kinase: A6E92_08765.
- Acetate <=> Acetyl-CoA. ATP + Acetate + CoA <=> AMP + Diphosphate + Acetyl-CoA (R00235, EC 6.2.1.1). Catalysed by acetyl-CoA synthetase: A6E92_17415.
- Acetaldehyde <=> Acetate. Acetaldehyde + NADP+ + H2O <=> Acetate + NADPH + H+ (R00711, EC 1.2.1.-). Catalysed by aldehyde dehydrogenase: A6E92_00605.
- L-Valine <=> 3-Methyl-2-oxobutanoic acid. L-Valine + Pyruvate <=> 3-Methyl-2-oxobutanoic acid + L-Alanine (R01215, EC 2.6.1.66). Catalysed by alanine-synthesizing transaminase: A6E92_10425.
- 2-Oxoglutarate <=> Succinyl-CoA. 2-Oxoglutarate + CoA + NAD+ <=> Succinyl-CoA + CO2 + NADH + H+ (R08549, EC 1.2.1.105). Catalysed by multifunctional 2-oxoglutarate metabolism enzyme: kgd (A6E92_08990).
- 3-Phospho-D-glycerate <=> 3-Phospho-D-glyceroyl phosphate. ATP + 3-Phospho-D-glycerate <=> ADP + 3-Phospho-D-glyceroyl phosphate (R01512, EC 2.7.2.3). Catalysed by phosphoglycerate kinase: pgk (A6E92_25395).
- 3-Phospho-D-glycerate <=> 3-Phosphonooxypyruvate. 3-Phospho-D-glycerate + NAD+ <=> 3-Phosphonooxypyruvate + NADH + H+ (R01513, EC 1.1.1.95). Catalysed by D-3-phosphoglycerate dehydrogenase / 2-oxoglutarate reductase: A6E92_07830.
- Ammonia <=> L-Glutamine. L-Glutamine + H2O <=> L-Glutamate + Ammonia (R00256, EC 3.5.1.2, 6.3.5.5). Catalysed by carbamoyl-phosphate synthase large subunit: carB; phosphoribosylformylglycinamidine synthase subunit PurQ / glutaminase: A6E92_14690.
- ATP + Glycerol <=> ADP + sn-Glycerol 3-phosphate (R00847, EC 2.7.1.30). Catalysed by glycerol kinase: glpK (A6E92_26880).
- Phosphatidylcholine <=> 1,2-Diacyl-sn-glycerol. Phosphatidylcholine + H2O <=> 1,2-Diacyl-sn-glycerol + Choline phosphate (R01312, EC 3.1.4.3). Catalysed by phospholipase C: A6E92_07885.
- 1,2-Diacyl-sn-glycerol <=> Phosphatidate. ATP + 1,2-Diacyl-sn-glycerol <=> ADP + Phosphatidate (R02240, EC 2.7.1.107). Catalysed by diacylglycerol kinase (ATP): A6E92_27020.
- Phosphatidylethanolamine <=> 1,2-Diacyl-sn-glycerol. Phosphatidylethanolamine + H2O <=> 1,2-Diacyl-sn-glycerol + Ethanolamine phosphate (R02052, EC 3.1.4.3). Catalysed by phospholipase C: A6E92_07885.
- (S)-Malate <=> Fumarate. (S)-Malate <=> Fumarate + H2O (R01082, EC 4.2.1.2). Catalysed by fumarate hydratase, class II: aspA (A6E92_10155).
- D-Glucono-1,5-lactone 6-phosphate <=> 6-Phospho-D-gluconate. D-Glucono-1,5-lactone 6-phosphate + H2O <=> 6-Phospho-D-gluconate (R02035, EC 3.1.1.31). Catalysed by 6-phosphogluconolactonase: A6E92_25435.
- D-Glucose 6-phosphate <=> D-Glucose. ATP + D-Glucose <=> ADP + D-Glucose 6-phosphate (R00299, EC 2.7.1.2). Catalysed by glucokinase: A6E92_29480.
- IMP <=> 1-(5'-Phosphoribosyl)-5-formamido-4-imidazolecarboxamide. IMP + H2O <=> 1-(5'-Phosphoribosyl)-5-formamido-4-imidazolecarboxamide (R01127, EC 3.5.4.10). Catalysed by phosphoribosylaminoimidazolecarboxamide formyltransferase / IMP cyclohydrolase: purH (A6E92_11180).
- beta-D-Glucose <=> beta-D-Glucose 6-phosphate. ATP + beta-D-Glucose <=> ADP + beta-D-Glucose 6-phosphate (R01600, EC 2.7.1.2). Catalysed by glucokinase: A6E92_29480.
- alpha-D-Glucose <=> alpha-D-Glucose 6-phosphate. ATP + alpha-D-Glucose <=> ADP + alpha-D-Glucose 6-phosphate (R01786, EC 2.7.1.2). Catalysed by glucokinase: A6E92_29480.
- (S)-3-Hydroxybutanoyl-CoA <=> Crotonoyl-CoA. (S)-3-Hydroxybutanoyl-CoA <=> Crotonoyl-CoA + H2O (R03026, EC 4.2.1.17). Catalysed by enoyl-CoA hydratase: A6E92_08210.
- 5'-Phosphoribosyl-N-formylglycinamide <=> 2-(Formamido)-N1-(5'-phosphoribosyl)acetamidine. ATP + 5'-Phosphoribosyl-N-formylglycinamide + L-Glutamine + H2O <=> ADP + Orthophosphate + 2-(Formamido)-N1-(5'-phosphoribosyl)acetamidine + L-Glutamate (R04463, EC 6.3.5.3). Catalysed by phosphoribosylformylglycinamidine synthase subunit PurQ / glutaminase: A6E92_14690.
- 1-(5'-Phosphoribosyl)-5-amino-4-imidazolecarboxamide <=> 1-(5'-Phosphoribosyl)-5-formamido-4-imidazolecarboxamide. 10-Formyltetrahydrofolate + 1-(5'-Phosphoribosyl)-5-amino-4-imidazolecarboxamide <=> Tetrahydrofolate + 1-(5'-Phosphoribosyl)-5-formamido-4-imidazolecarboxamide (R04560, EC 2.1.2.3). Catalysed by phosphoribosylaminoimidazolecarboxamide formyltransferase / IMP cyclohydrolase: purH.
- (2S,3S)-3-Hydroxy-2-methylbutanoyl-CoA <=> 2-Methylbut-2-enoyl-CoA. (2S,3S)-3-Hydroxy-2-methylbutanoyl-CoA <=> 2-Methylbut-2-enoyl-CoA + H2O (R04204, EC 4.2.1.17). Catalysed by enoyl-CoA hydratase: A6E92_08210.

Modules complete in this genome:
- Histidine biosynthesis, PRPP => histidine (M00026)
- Glyoxylate cycle (M00012)
- Ornithine-ammonia cycle (M00978)
